Sterol Biosynthesis in an organism or community that the file does not name
Subsystem of SRR9220598.asm1 (Gibbons-Lab/2021_microbiome_course_data), a genome-scale metabolic model of an organism or community that the file does not name. It holds 4 reactions and 1 gene.
The model file names no subsystems; reactions are grouped by the subsystem or pathway that their identifiers have in BiGG, VMH, KEGG or MetaCyc, so a group may be only a fragment of its pathway.

1. Hydroxymethylglutaryl CoA reductase, EC 1.1.1.34
   CoA + R Mevalonate + 2 NADP+ ⇌ 2 H+ + Hydroxymethylglutaryl CoA + 2 NADPH  (cytosol)

2. Mevalonate kinase  atp, EC 2.7.1.36
   ATP + R Mevalonate → R 5 Phosphomevalonate + ADP + H+  (cytosol)
   Genes: k141_68_8

3. Phosphomevalonate kinase, EC 2.7.4.2
   R 5 Phosphomevalonate + ATP → R 5 Diphosphomevalonate + ADP  (cytosol)

4. Diphosphomevalonate decarboxylase, EC 4.1.1.33
   R 5 Diphosphomevalonate + ATP → ADP + CO2 + Isopentenyl diphosphate + Phosphate  (cytosol)